382_genome (pavan-kumar-s/community_modelling): sucrose degradation III (sucrose invertase)
Organism: an organism or community that the file does not name
11 reactions and 5 genes.

1. sucrose glucohydrolase, EC 3.2.1.20
   H2O + Sucrose → D-Glucose + D-Fructose  (cytosol)
   Genes: NODE_1_3711841_3713652

2. ATP:D-glucose 6-phosphotransferase, EC 2.7.1.1, 2.7.1.2
   D-Glucose + ATP → H+ + ADP + D-glucose-6-phosphate  (cytosol)
   Genes: NODE_1_3699434_3700342 or NODE_1_2378048_2377167

3. D-glucose-6-phosphate aldose-ketose-isomerase, EC 5.3.1.9
   D-glucose-6-phosphate ⇌ D-fructose-6-phosphate  (cytosol)
   Genes: NODE_1_2827653_2829296

4. beta-D-Glucose 6-phosphate ketol-isomerase, EC 5.3.1.9
   beta-D-Glucose 6-phosphate ⇌ D-fructose-6-phosphate  (cytosol)
   Genes: NODE_1_2827653_2829296

5. alpha-D-Glucose 6-phosphate ketol-isomerase, EC 5.3.1.9
   D-glucose-6-phosphate ⇌ beta-D-Glucose 6-phosphate  (cytosol)
   Genes: NODE_1_2827653_2829296

6. ATP:D-fructose 6-phosphotransferase, EC 2.7.1.4
   ATP + D-Fructose → H+ + ADP + D-fructose-6-phosphate  (cytosol)
   Genes: NODE_1_3699446_3700351 or NODE_1_2378048_2377167

7. ATP:D-fructose 6-phosphotransferase, EC 2.7.1.4
   ATP + D-Fructose → H+ + ADP + 6-O-phosphonato-beta-D-fructofuranose  (cytosol)
   Genes: NODE_1_3699446_3700351 or NODE_1_2378048_2377167

8. alpha-D-Glucose 6-phosphate ketol-isomerase, EC 5.3.1.9
   6-O-phosphonato-alpha-D-glucopyranose ⇌ 6-O-phosphonato-beta-D-fructofuranose  (cytosol)
   Genes: NODE_1_2827653_2829296

9. ATP:beta-D-glucose 6-phosphotransferase, EC 2.7.1.1, 2.7.1.2
   beta-D-Glucose + ATP → H+ + ADP + beta-D-Glucose 6-phosphate  (cytosol)
   Genes: NODE_1_3699434_3700342 or NODE_1_2378048_2377167

10. ATP:alpha-D-glucose 6-phosphotransferase, EC 2.7.1.1, 2.7.1.2
   ATP + ALPHA-D-GLUCOSE → H+ + ADP + 6-O-phosphonato-alpha-D-glucopyranose  (cytosol)
   Genes: NODE_1_3699434_3700342 or NODE_1_2378048_2377167

11. ATP:D-fructose 6-phosphotransferase, EC 2.7.1.4
   ATP + FRUCTOSE → H+ + ADP + 6-O-phosphonato-beta-D-fructofuranose  (cytosol)
   Genes: NODE_1_3699446_3700351 or NODE_1_2378048_2377167